Glyoxylate and dicarboxylate metabolism in Staphylococcus epidermidis NIHLM057
Subsystem of AGORA2 Staphylococcus epidermidis NIHLM057, a genome-scale metabolic model of Staphylococcus epidermidis NIHLM057, version 2.01. It holds 7 reactions and 13 genes.

- 2-Hydroxy-3-oxoadipate + CO2 <=> 2-Oxoglutarate + glyoxylate + H+ in the cytosol. 2-Hydroxy-3-oxoadipate glyoxylate-lyase (carboxylating), encoded by HMPREF9989_RS04485.
- Oxidized ferredoxin + 2 L-glutamate <=> 2-Oxoglutarate + Reduced ferredoxin + L-glutamine in the cytosol. glu-L[c]:ferredoxin oxidoreductase (transaminating) (EC 1.4.7.1), encoded by 979205.3.428_5.peg. MetaNetX MNXR35431.
- glyoxylate + H2O + NAD+ => 2 H+ + NADH + oxalate(2-) in the cytosol. Glyoxylate Oxidase, encoded by HMPREF9989_RS09670 or WP_002497020.1 or WP_002447113.1 or HMPREF9989_RS10165 or WP_002475465.1 or WP_002496329.1. MetaNetX MNXR100304.
- glyoxylate + H+ + NADH => glycolate + NAD+ in the cytosol. Glycolate dehydrogenase (NAD) (EC 1.1.1.26), encoded by ((HMPREF9989_RS04990 or HMPREF9989_RS02775) and (HMPREF9989_RS04990 or HMPREF9989_RS02775)) or (HMPREF9989_RS02775 or HMPREF9989_RS04990). MetaNetX MNXR2759.
- glyoxylate + H+ + NADPH => glycolate + NADP+ in the cytosol. Glycolate Dehydrogenase (NADP) (EC 1.1.1.79), encoded by (HMPREF9989_RS04990 or HMPREF9989_RS02775) and (HMPREF9989_RS04990 or HMPREF9989_RS02775). Rhea 10995; KEGG R00465; MetaNetX MNXR100332.
- Formate + NAD+ => CO2 + NADH in the cytosol. Formate Dehydrogenase (EC 1.2.1.2), encoded by HMPREF9989_RS02800 or HMPREF9989_RS00910. Rhea 15988; KEGG R00519; MetaNetX MNXR99475.
- 2-phosphonatoglycolate(3-) + H2O => glycolate + phosphate in the cytosol. Phosphoglycolate Phosphatase (EC 3.1.3.18), encoded by HMPREF9989_RS01605. MetaNetX MNXR4193.

Genes: HMPREF9989_RS04485, HMPREF9989_RS02800, HMPREF9989_RS00910, 979205.3.428_5.peg, HMPREF9989_RS09670, WP_002497020.1, WP_002447113.1, HMPREF9989_RS10165, WP_002475465.1, WP_002496329.1, HMPREF9989_RS04990, HMPREF9989_RS02775, HMPREF9989_RS01605